JB_bin_2_pep (JianfengLiu1/Biohydrogen_GEMs_iMeta): Valine, leucine, and isoleucine metabolism
Organism: an organism or community that the file does not name
16 reactions and 15 genes.
The model file names no subsystems; reactions are grouped by the subsystem or pathway that their identifiers have in BiGG, VMH, KEGG or MetaCyc, so a group may be only a fragment of its pathway.

- H+ + 2 Pyruvate => (S)-2-Acetolactate + CO2 in the cytosol. Acetolactate synthase (EC 2.2.1.6), encoded by JB_bin_2_GM000334 or JB_bin_2_GM000777 or JB_bin_2_GM000837 or JB_bin_2_GM000921 or JB_bin_2_GM001597 or (JB_bin_2_GM000837 and JB_bin_2_GM000921).
- (R)-2,3-Dihydroxy-3-methylbutanoate + NADP+ <=> (S)-2-Acetolactate + H+ + NADPH in the cytosol. Ketol-acid reductoisomerase (2,3-dihydroxy-3-methylbutanoate) (EC 1.1.1.383, 1.1.1.86), encoded by JB_bin_2_GM001137.
- (R)-2,3-Dihydroxy-3-methylbutanoate => 3-Methyl-2-oxobutanoate + H2O in the cytosol. Dihydroxy-acid dehydratase (2,3-dihydroxy-3-methylbutanoate) (EC 4.2.1.9), encoded by JB_bin_2_GM001136.
- 3-Methyl-2-oxobutanoate + Acetyl-CoA + H2O => 3-Carboxy-3-hydroxy-4-methylpentanoate + CoA + H+ in the cytosol. 2-isopropylmalate synthase (EC 2.3.3.13), encoded by JB_bin_2_GM000300 or JB_bin_2_GM001596.
- 2-Isopropylmaleate + H2O <=> 3-Carboxy-3-hydroxy-4-methylpentanoate in the cytosol. 2-isopropylmalate hydratase (EC 4.2.1.33), encoded by JB_bin_2_GM001587 and JB_bin_2_GM001595.
- 2-Oxoglutarate + L-Valine <=> 3-Methyl-2-oxobutanoate + L-Glutamate in the cytosol. Valine transaminase (EC 2.6.1.42, 2.6.1.6), encoded by JB_bin_2_GM000409.
- 2-Oxoglutarate + L-Isoleucine <=> (S)-3-Methyl-2-oxopentanoate + L-Glutamate in the cytosol. Isoleucine transaminase (EC 2.6.1.42), encoded by JB_bin_2_GM000409.
- 2-Oxoglutarate + L-Leucine <=> 4-Methyl-2-oxopentanoate + L-Glutamate in the cytosol. Leucine transaminase (EC 2.6.1.42, 2.6.1.6, 2.6.1.67), encoded by JB_bin_2_GM000409.
- 3-Carboxy-2-hydroxy-4-methylpentanoate + NAD+ => 3-Carboxy-4-methyl-2-oxopentanoate + H+ + NADH in the cytosol. 3-isopropylmalate dehydrogenase (EC 1.1.1.85), encoded by JB_bin_2_GM000522 or JB_bin_2_GM000654.
- 3-Carboxy-4-methyl-2-oxopentanoate + H+ => 4-Methyl-2-oxopentanoate + CO2 in the cytosol. 2-Oxo-4-methyl-3-carboxypentanoate decarboxylation (EC 1.1.1.85), encoded by JB_bin_2_GM000522 or JB_bin_2_GM000654 (can also be spontaneous).
- 3-Carboxy-2-hydroxy-4-methylpentanoate <=> 2-Isopropylmaleate + H2O in the cytosol. 3-isopropylmalate dehydratase (EC 4.2.1.33), encoded by JB_bin_2_GM001587 and JB_bin_2_GM001595.
- L-Threonine => 2-Oxobutanoate + Ammonium in the cytosol. L-threonine deaminase (EC 4.3.1.19), encoded by JB_bin_2_GM000777 or JB_bin_2_GM001135.
- 2-Oxobutanoate + H+ + Pyruvate => (S)-2-Aceto-2-hydroxybutanoate + CO2 in the cytosol. 2-aceto-2-hydroxybutanoate synthase (EC 2.2.1.6), encoded by JB_bin_2_GM000334 or JB_bin_2_GM000777 or JB_bin_2_GM000837 or JB_bin_2_GM000921 or JB_bin_2_GM001597 or (JB_bin_2_GM000777 and JB_bin_2_GM001597) or (JB_bin_2_GM000837 and JB_bin_2_GM000921) or (JB_bin_2_GM000837 and JB_bin_2_GM001597).
- (S)-2-Aceto-2-hydroxybutanoate + H+ + NADPH <=> (R)-2,3-Dihydroxy-3-methylpentanoate + NADP+ in the cytosol. Ketol-acid reductoisomerase (2-Acetolactate) (EC 1.1.1.86), encoded by JB_bin_2_GM001137.
- (R)-2,3-Dihydroxy-3-methylpentanoate => (S)-3-Methyl-2-oxopentanoate + H2O in the cytosol. Dihydroxy-acid dehydratase (2,3-dihydroxy-3-methylpentanoate) (EC 4.2.1.9), encoded by JB_bin_2_GM001136.
- 2-Oxobutanoate + Hydroxy ethyl Thiamin diphosphate => (S)-2-Aceto-2-hydroxybutanoate + Thiamine diphosphate in the cytosol. Isoleucine biosynthesi step i, encoded by JB_bin_2_GM000777 or JB_bin_2_GM001597.

Genes: JB_bin_2_GM000334, JB_bin_2_GM000777, JB_bin_2_GM000837, JB_bin_2_GM000921, JB_bin_2_GM001597, JB_bin_2_GM001136, JB_bin_2_GM000409, JB_bin_2_GM000522, JB_bin_2_GM000654, JB_bin_2_GM001587, JB_bin_2_GM001595, JB_bin_2_GM000300, JB_bin_2_GM001596, JB_bin_2_GM001137, JB_bin_2_GM001135